Cardiolipin Biosynthesis CL(14:0/14:0/i-15:0/i-15:0) (SMP0273629)

Organism: Mus musculus
Category: Metabolite Pathway / Metabolic

Summary:
Cardiolipin (CL) is an important component of the inner mitochondrial membrane where it constitutes about 20% of the total lipid composition. It is essential for the optimal function of numerous enzymes that are involved in mitochondrial energy metabolism (Wikipedia). Cardiolipin biosynthesis occurs mainly in the mitochondria, but there also exists an alternative synthesis route for CDP-diacylglycerol that takes place in the endoplasmic reticulum. This second route may supplement this pathway. All membrane-localized enzymes are coloured dark green in the image. First, dihydroxyacetone phosphate (or glycerone phosphate) from glycolysis is used by the cytosolic enzyme glycerol-3-phosphate dehydrogenase [NAD(+)] to synthesize sn-glycerol 3-phosphate. Second, the mitochondrial outer membrane enzyme glycerol-3-phosphate acyltransferase esterifies an acyl-group to the sn-1 position of sn-glycerol 3-phosphate to form 1-acyl-sn-glycerol 3-phosphate (lysophosphatidic acid or LPA). Third, the enzyme 1-acyl-sn-glycerol-3-phosphate acyltransferase converts LPA into phosphatidic acid (PA or 1,2-diacyl-sn-glycerol 3-phosphate) by esterifying an acyl-group to the sn-2 position of the glycerol backbone. PA is then transferred to the inner mitochondrial membrane to continue cardiolipin synthesis. Fourth, magnesium-dependent phosphatidate cytidylyltransferase catalyzes the conversion of PA into CDP-diacylglycerol. Fifth, CDP-diacylglycerol--glycerol-3-phosphate 3-phosphatidyltransferase synthesizes phosphatidylglycerophosphate (PGP). Sixth, phosphatidylglycerophosphatase and protein-tyrosine phosphatase dephosphorylates PGP to form phosphatidylglycerol (PG). Last, cardiolipin synthase catalyzes the synthesis of cardiolipin by transferring a phosphatidyl group from a second CDP-diacylglycerol to PG. It requires a divalent metal cation cofactor.

References:
PMID 3027100, PMID 3755721, PMID 3015943, PMID 1721057, PMID 16682971, PMID 16141072